Folate biosynthesis - Staphylococcus aureus MS4
KEGG pathway sams00790
Organism: Staphylococcus aureus MS4 (Prokaryotes > Bacteria > Bacilli > Staphylococcus)
Genes are placed on KEGG's reference pathway by orthology. The organism may not use every step.
Class: Metabolism > Metabolism of cofactors and vitamins

Tetrahydrofolate biosynthesis, GTP => THF (module M00126, complete in this genome):
1. GTP => Formamidopyrimidine nucleoside triphosphate. GTP + H2O <=> Formamidopyrimidine nucleoside triphosphate (R00428, EC 3.5.4.16). Catalysed by GTP cyclohydrolase IB: NI36_02820.
2. Formamidopyrimidine nucleoside triphosphate => 2,5-Diaminopyrimidine nucleoside triphosphate. Formamidopyrimidine nucleoside triphosphate + H2O <=> 2,5-Diaminopyrimidine nucleoside triphosphate + Formate (R05046, EC 3.5.4.16). Catalysed by GTP cyclohydrolase IB: NI36_02820.
3. 2,5-Diaminopyrimidine nucleoside triphosphate <=> 2,5-Diamino-6-(5'-triphosphoryl-3',4'-trihydroxy-2'-oxopentyl)-amino-4-oxopyrimidine (R05048, EC 3.5.4.16). Catalysed by GTP cyclohydrolase IB: NI36_02820.
4. 2,5-Diamino-6-(5'-triphosphoryl-3',4'-trihydroxy-2'-oxopentyl)-amino-4-oxopyrimidine => 7,8-Dihydroneopterin 3'-triphosphate. 7,8-Dihydroneopterin 3'-triphosphate + H2O <=> 2,5-Diamino-6-(5'-triphosphoryl-3',4'-trihydroxy-2'-oxopentyl)-amino-4-oxopyrimidine (R04639, EC 3.5.4.16). Catalysed by GTP cyclohydrolase IB: NI36_02820.
5. 7,8-Dihydroneopterin 3'-triphosphate => Dihydroneopterin phosphate. Reaction R04638. No gene is listed for this step.
6. Dihydroneopterin phosphate => 7,8-Dihydroneopterin. Reaction R04621. No gene is listed for this step.
  Alternative to steps 5-6: 7,8-Dihydroneopterin 3'-triphosphate => 7,8-Dihydroneopterin. 7,8-Dihydroneopterin 3'-triphosphate + 3 H2O <=> 7,8-Dihydroneopterin + 3 Orthophosphate (R04620, EC 3.1.3.1). Catalysed by alkaline phosphatase: NI36_13210.
7. 7,8-Dihydroneopterin => 6-(Hydroxymethyl)-7,8-dihydropterin. 7,8-Dihydroneopterin <=> Glycolaldehyde + 6-(Hydroxymethyl)-7,8-dihydropterin (R03504, EC 4.1.2.25). Catalysed by 7,8-dihydroneopterin aldolase/epimerase/oxygenase: NI36_02470.
8. 6-(Hydroxymethyl)-7,8-dihydropterin => 6-Hydroxymethyl-7,8-dihydropterin diphosphate. ATP + 6-(Hydroxymethyl)-7,8-dihydropterin <=> AMP + 6-Hydroxymethyl-7,8-dihydropterin diphosphate (R03503, EC 2.7.6.3). Catalysed by 2-amino-4-hydroxy-6-hydroxymethyldihydropteridine diphosphokinase: NI36_02475.
9. From the product of step 7: 6-(Hydroxymethyl)-7,8-dihydropterin => Dihydropteroate. 6-(Hydroxymethyl)-7,8-dihydropterin + 4-Aminobenzoate <=> Dihydropteroate + H2O (R03066, EC 2.5.1.15). Catalysed by dihydropteroate synthase: NI36_02465.
10. From the product of step 8: 6-Hydroxymethyl-7,8-dihydropterin diphosphate => Dihydropteroate. 6-Hydroxymethyl-7,8-dihydropterin diphosphate + 4-Aminobenzoate <=> Diphosphate + Dihydropteroate (R03067, EC 2.5.1.15). Catalysed by dihydropteroate synthase: NI36_02465.
11. Dihydropteroate => Dihydrofolate. ATP + Dihydropteroate + L-Glutamate <=> ADP + Orthophosphate + Dihydrofolate (R02237, EC 6.3.2.12, 6.3.2.17). Catalysed by dihydrofolate synthase / folylpolyglutamate synthase: NI36_08895.
12. Dihydrofolate <=> Tetrahydrofolate. Tetrahydrofolate + NAD+ <=> Dihydrofolate + NADH + H+ (R00936, EC 1.5.1.3). Catalysed by dihydrofolate reductase: NI36_07045. Alternatively: Tetrahydrofolate + NADP+ <=> Dihydrofolate + NADPH + H+ (R00939, EC 1.5.1.3). Catalysed by dihydrofolate reductase: NI36_07045.

PreQ1 biosynthesis, GTP => 7-Aminomethyl-7-deazaguanine (module M00988, complete in this genome):
1. GTP => Formamidopyrimidine nucleoside triphosphate. Reaction R00428 (NI36_02820), as in step 1 of module M00126.
2. Formamidopyrimidine nucleoside triphosphate => 2,5-Diaminopyrimidine nucleoside triphosphate. Reaction R05046 (NI36_02820), as in step 2 of module M00126.
3. 2,5-Diaminopyrimidine nucleoside triphosphate => 2,5-Diamino-6-(5'-triphosphoryl-3',4'-trihydroxy-2'-oxopentyl)-amino-4-oxopyrimidine. Reaction R05048 (NI36_02820), as in step 3 of module M00126.
4. 2,5-Diamino-6-(5'-triphosphoryl-3',4'-trihydroxy-2'-oxopentyl)-amino-4-oxopyrimidine => 7,8-Dihydroneopterin 3'-triphosphate. Reaction R04639 (NI36_02820), as in step 4 of module M00126.
5. 7,8-Dihydroneopterin 3'-triphosphate => 6-Carboxy-5,6,7,8-tetrahydropterin. 7,8-Dihydroneopterin 3'-triphosphate + H2O <=> 6-Carboxy-5,6,7,8-tetrahydropterin + Acetaldehyde + Triphosphate (R09959, EC 4.1.2.50). Catalysed by 6-pyruvoyltetrahydropterin/6-carboxytetrahydropterin synthase: NI36_03580.
6. 6-Carboxy-5,6,7,8-tetrahydropterin => 7-Carboxy-7-carbaguanine. 6-Carboxy-5,6,7,8-tetrahydropterin <=> 7-Carboxy-7-carbaguanine + Ammonia (R10002, EC 4.3.99.3). Catalysed by 7-carboxy-7-deazaguanine synthase: NI36_03575.
7. 7-Carboxy-7-carbaguanine => 7-Cyano-7-carbaguanine. 2 ATP + Ammonia + 7-Carboxy-7-carbaguanine <=> 2 AMP + 2 Diphosphate + 7-Cyano-7-carbaguanine (R09978, EC 6.3.4.20). Catalysed by 7-cyano-7-deazaguanine synthase: NI36_03585.
8. 7-Cyano-7-carbaguanine => 7-Aminomethyl-7-carbaguanine. 7-Aminomethyl-7-carbaguanine + 2 NADP+ <=> 7-Cyano-7-carbaguanine + 2 NADPH + 2 H+ (R07605, EC 1.7.1.13). Catalysed by 7-cyano-7-deazaguanine reductase: NI36_03675.

Molybdenum cofactor biosynthesis, GTP => molybdenum cofactor (module M00880, complete in this genome):
1. GTP => (8S)-3',8-Cyclo-7,8-dihydroguanosine 5'-triphosphate. GTP + S-Adenosyl-L-methionine + Reduced acceptor <=> (8S)-3',8-Cyclo-7,8-dihydroguanosine 5'-triphosphate + 5'-Deoxyadenosine + L-Methionine + Acceptor (R09394, EC 4.1.99.22). Catalysed by GTP 3',8-cyclase: NI36_11185.
2. (8S)-3',8-Cyclo-7,8-dihydroguanosine 5'-triphosphate => Precursor Z. (8S)-3',8-Cyclo-7,8-dihydroguanosine 5'-triphosphate + H2O <=> Precursor Z + Diphosphate (R11372, EC 4.6.1.17). Catalysed by cyclic pyranopterin monophosphate synthase: NI36_11215.
3. Precursor Z => Molybdopterin. Precursor Z + 2 Thiocarboxy-[sulfur-carrier protein] <=> Molybdopterin + 2 Sulfur-carrier protein (R09395, EC 2.8.1.12). Catalysed by molybdopterin synthase catalytic subunit: NI36_11200.
4. Molybdopterin => Adenylated molybdopterin. ATP + Molybdopterin <=> Diphosphate + Adenylated molybdopterin (R09726, EC 2.7.7.75). Catalysed by molybdopterin adenylyltransferase: NI36_11220.
5. Adenylated molybdopterin => Molybdoenzyme molybdenum cofactor. Adenylated molybdopterin + Molybdate <=> Molybdoenzyme molybdenum cofactor + AMP + H2O (R09735, EC 2.10.1.1). Catalysed by molybdopterin molybdotransferase: NI36_11210.

Further reactions:
  GTP => 2,5-Diamino-6-(5-phospho-D-ribosylamino)pyrimidin-4(3H)-one. GTP + 4 H2O <=> Formate + 2,5-Diamino-6-(5-phospho-D-ribosylamino)pyrimidin-4(3H)-one + 2 Orthophosphate (R00425, EC 3.5.4.25). Catalysed by 3,4-dihydroxy 2-butanone 4-phosphate synthase / GTP cyclohydrolase II: NI36_09470.
  7,8-Dihydroneopterin 3'-triphosphate => 6-Pyruvoyltetrahydropterin. 7,8-Dihydroneopterin 3'-triphosphate <=> 6-Pyruvoyltetrahydropterin + Triphosphate (R04286, EC 4.2.3.12). Catalysed by 6-pyruvoyltetrahydropterin/6-carboxytetrahydropterin synthase: NI36_03580.
  7,8-Dihydroneopterin => 7,8-Dihydroxanthopterin. 7,8-Dihydroneopterin + Oxygen <=> 7,8-Dihydroxanthopterin + Formate + Glycolaldehyde (R11037, EC 1.13.11.81). Catalysed by 7,8-dihydroneopterin aldolase/epimerase/oxygenase: NI36_02470.
  7,8-Dihydroneopterin <=> 7,8-Dihydromonapterin (R11073, EC 5.1.99.8). Catalysed by 7,8-dihydroneopterin aldolase/epimerase/oxygenase: NI36_02470.
  Dihydrofolate <=> Folate. Dihydrofolate + NAD+ <=> Folate + NADH + H+ (R02235, EC 1.5.1.3). Catalysed by dihydrofolate reductase: NI36_07045.
  Folate => Tetrahydrofolate. Tetrahydrofolate + 2 NAD+ <=> Folate + 2 NADH + 2 H+ (R00937, EC 1.5.1.3). Catalysed by dihydrofolate reductase: NI36_07045.
  Tetrahydrofolate <=> THF-L-glutamate. ATP + Tetrahydrofolate + L-Glutamate <=> ADP + Orthophosphate + THF-L-glutamate (R00942, EC 6.3.2.17). Catalysed by dihydrofolate synthase / folylpolyglutamate synthase: NI36_08895.
  Folate => Tetrahydrofolate. Tetrahydrofolate + 2 NADP+ <=> Folate + 2 NADPH + 2 H+ (R00940, EC 1.5.1.3). Catalysed by dihydrofolate reductase: NI36_07045.
  Dihydrofolate <=> Folate. Dihydrofolate + NADP+ <=> Folate + NADPH + H+ (R02236, EC 1.5.1.3). Catalysed by dihydrofolate reductase: NI36_07045.
  7,8-Dihydrobiopterin => Tetrahydrobiopterin. Tetrahydrobiopterin + NADP+ <=> 7,8-Dihydrobiopterin + NADPH + H+ (R11765, EC 1.5.1.3). Catalysed by dihydrofolate reductase: NI36_07045.
  Molybdoenzyme molybdenum cofactor => Guanylyl molybdenum cofactor. Molybdoenzyme molybdenum cofactor + GTP <=> Guanylyl molybdenum cofactor + Diphosphate (R11581, EC 2.7.7.77). Catalysed by molybdenum cofactor guanylyltransferase: NI36_11190.
  Chorismate => 4-Amino-4-deoxychorismate. Chorismate + L-Glutamine <=> 4-Amino-4-deoxychorismate + L-Glutamate (R01716, EC 2.6.1.85). Catalysed by para-aminobenzoate synthetase component II: NI36_03590; para-aminobenzoate synthetase component I: NI36_03595.
  4-Amino-4-deoxychorismate => 4-Aminobenzoate. 4-Amino-4-deoxychorismate <=> 4-Aminobenzoate + Pyruvate (R05553, EC 4.1.3.38). Catalysed by 4-amino-4-deoxychorismate lyase: NI36_03600.
  THF-polyglutamate <=> THF-polyglutamate. ATP + THF-polyglutamate(n) + L-Glutamate <=> ADP + Orthophosphate + THF-polyglutamate(n+1) (R04241, EC 6.3.2.17). Catalysed by dihydrofolate synthase / folylpolyglutamate synthase: NI36_08895.

Compounds on the reference map, across all species:
GTP; Tetrahydrofolate; 5-Phospho-alpha-D-ribose 1-diphosphate; 4-Hydroxybenzoate; Chorismate; Glycolaldehyde; Dihydrobiopterin; Tetrahydrobiopterin; Dihydrofolate; Folate; 4-Aminobenzoate; Sepiapterin; Dihydropteroate; 5,6,7,8-Tetrahydromethanopterin; 6-(Hydroxymethyl)-7,8-dihydropterin; 2,5-Diamino-6-(5-phospho-D-ribosylamino)pyrimidin-4(3H)-one; Pyrimidodiazepine; 7,8-Dihydrobiopterin; THF-polyglutamate; 6-Pyruvoyltetrahydropterin; 6-Lactoyl-5,6,7,8-tetrahydropterin; 6-Hydroxymethyl-7,8-dihydropterin diphosphate; 7,8-Dihydroneopterin; 7,8-Dihydroneopterin 3'-triphosphate; Formamidopyrimidine nucleoside triphosphate; 2,5-Diaminopyrimidine nucleoside triphosphate; Molybdopterin; Dihydroneopterin phosphate; Neopterin; 7,8-Dihydromethanopterin; 2,5-Diamino-6-(5'-triphosphoryl-3',4'-trihydroxy-2'-oxopentyl)-amino-4-oxopyrimidine; Biopterin; THF-L-glutamate; 4-Amino-4-deoxychorismate; 4a-Hydroxytetrahydrobiopterin; 7-Cyano-7-carbaguanine; 7-Aminomethyl-7-carbaguanine; Molybdoenzyme molybdenum cofactor; Precursor Z; Tetrahydrosarcinapterin; Adenylated molybdopterin; Guanylyl molybdenum cofactor; 6-Carboxy-5,6,7,8-tetrahydropterin; 7-Carboxy-7-carbaguanine; L-threo-Tetrahydrobiopterin; 4-(beta-D-Ribofuranosyl)aniline 5'-phosphate; N-[(7,8-Dihydropterin-6-yl)methyl]-4-(beta-D-ribofuranosyl)aniline 5'-phosphate; 7,8-Dihydroneopterin 2'-phosphate; 7,8-Dihydroneopterin 2',3'-cyclic phosphate; 5,6,7,8-Tetrahydromonapterin; 7,8-Dihydromonapterin; 7,8-Dihydroxanthopterin; 7,8-Dihydromonapterin 3'-triphosphate; 4-(beta-D-Ribofuranosyl)phenol 5'-phosphate; (8S)-3',8-Cyclo-7,8-dihydroguanosine 5'-triphosphate; Cytidylyl molybdenum cofactor; Thio-molybdenum cofactor; 6-(1'-Hydroxy-2'-oxopropyl)-tetrahydropterin

Modules complete in this genome:
  Tetrahydrofolate biosynthesis, GTP => THF (M00126)
  Molybdenum cofactor biosynthesis, GTP => molybdenum cofactor (M00880)
  PreQ1 biosynthesis, GTP => 7-Aminomethyl-7-deazaguanine (M00988)

Related pathways:
  Purine metabolism; Benzoate degradation; Phenylalanine, tyrosine and tryptophan biosynthesis; One carbon pool by folate; Methane metabolism
